Cardiolipin Biosynthesis CL(18:4(6Z,9Z,12Z,15Z)/18:1(9Z)/22:6(4Z,7Z,10Z,13Z,16Z,19Z)/18:4(6Z,9Z,12Z,15Z)) (SMP0297911)

Organism: Mus musculus
Category: Metabolite Pathway / Metabolic

Description
Cardiolipin (CL) is an important component of the inner mitochondrial membrane where it constitutes about 20% of the total lipid composition. It is essential for the optimal function of numerous enzymes that are involved in mitochondrial energy metabolism (Wikipedia). Cardiolipin biosynthesis occurs mainly in the mitochondria, but there also exists an alternative synthesis route for CDP-diacylglycerol that takes place in the endoplasmic reticulum. This second route may supplement this pathway. All membrane-localized enzymes are coloured dark green in the image. First, dihydroxyacetone phosphate (or glycerone phosphate) from glycolysis is used by the cytosolic enzyme glycerol-3-phosphate dehydrogenase [NAD(+)] to synthesize sn-glycerol 3-phosphate. Second, the mitochondrial outer membrane enzyme glycerol-3-phosphate acyltransferase esterifies an acyl-group to the sn-1 position of sn-glycerol 3-phosphate to form 1-acyl-sn-glycerol 3-phosphate (lysophosphatidic acid or LPA). Third, the enzyme 1-acyl-sn-glycerol-3-phosphate acyltransferase converts LPA into phosphatidic acid (PA or 1,2-diacyl-sn-glycerol 3-phosphate) by esterifying an acyl-group to the sn-2 position of the glycerol backbone. PA is then transferred to the inner mitochondrial membrane to continue cardiolipin synthesis. Fourth, magnesium-dependent phosphatidate cytidylyltransferase catalyzes the conversion of PA into CDP-diacylglycerol. Fifth, CDP-diacylglycerol--glycerol-3-phosphate 3-phosphatidyltransferase synthesizes phosphatidylglycerophosphate (PGP). Sixth, phosphatidylglycerophosphatase and protein-tyrosine phosphatase dephosphorylates PGP to form phosphatidylglycerol (PG). Last, cardiolipin synthase catalyzes the synthesis of cardiolipin by transferring a phosphatidyl group from a second CDP-diacylglycerol to PG. It requires a divalent metal cation cofactor.

Reactions among these elements
1. Dihydroxyacetone phosphate + NADH => Glycerol 3-phosphate + NAD; enzyme: Glycerol-3-phosphate dehydrogenase [NAD(+)], cytoplasmic (Gpd1)
2. Stearidonoyl-CoA + Glycerol 3-phosphate => Coenzyme A + LysoPA(18:4(6Z,9Z,12Z,15Z)/0:0); enzyme: Glycerol-3-phosphate acyltransferase (Gpam)

Proteins
Glycerol-3-phosphate dehydrogenase [NAD(+)], cytoplasmic (Gpd1, P13707); Glycerol-3-phosphate dehydrogenase [NAD(+)], cytoplasmic (Gpd1, Q5DTS5); 1-Acyl-sn-glycerol-3-phosphate acyltransferase epsilon (Agpat5, Q9D1E8); 1-acyl-sn-glycerol-3-phosphate acyltransferase epsilon (Agpat5, Q8CGN6); Phosphatidate cytidylyltransferase 2 (Cds2, Q99L43); Phosphatidate cytidylyltransferase 2 (Cds2, Q6NSU1); CDP-diacylglycerol--glycerol-3-phosphate 3-phosphatidyltransferase, mitochondrial (Pgs1, Q8BHF7); CDP-diacylglycerol--glycerol-3-phosphate 3-phosphatidyltransferase, mitochondrial (Pgs1, Q8R4R7); Phosphatidylglycerophosphatase and protein-tyrosine phosphatase 1 (Ptpmt1, Q66GT5); Phosphatidylglycerophosphatase and protein-tyrosine phosphatase 1 (Ptpmt1, Q9D622); Glycerol-3-phosphate acyltransferase; Cardiolipin synthase

Genes in the diagram
Gpam, Crls1

Metabolites
Coenzyme A; Cytidine monophosphate; Cytidine triphosphate; Dihydroxyacetone phosphate; Glycerol 3-phosphate; Hydrogen Ion; LysoPA(18:4(6Z,9Z,12Z,15Z)/0:0); NAD; NADH; Oleoyl-CoA; PA(18:4(6Z,9Z,12Z,15Z)/18:1(9Z)); PG(16:0/16:0); Phosphate; Pyrophosphate; Stearidonoyl-CoA; Water

References
PMID 3027100, PMID 3755721, PMID 3015943, PMID 1721057, PMID 16682971, PMID 16141072